Pantothenate and CoA biosynthesis - Pseudonocardia sp. HH130629-09
KEGG pathway pseh00770
Organism: Pseudonocardia sp. HH130629-09 (Prokaryotes > Bacteria > Actinomycetota > Pseudonocardia)
The steps and any description are KEGG's general ones. This genome's genes are matched to them by orthology.
Class: Metabolism > Metabolism of cofactors and vitamins

[Pantothenate biosynthesis, valine/L-aspartate => pantothenate (module M00119, complete in this genome)]
1) L-Valine <=> 3-Methyl-2-oxobutanoic acid. L-Valine + 2-Oxoglutarate <=> 3-Methyl-2-oxobutanoic acid + L-Glutamate (R01214, EC 2.6.1.42). Catalysed by branched-chain amino acid aminotransferase: XF36_08805.
2) 3-Methyl-2-oxobutanoic acid => 2-Dehydropantoate. 5,10-Methylenetetrahydrofolate + 3-Methyl-2-oxobutanoic acid + H2O <=> Tetrahydrofolate + 2-Dehydropantoate (R01226, EC 2.1.2.11). Catalysed by 3-methyl-2-oxobutanoate hydroxymethyltransferase: XF36_08630.
3) 2-Dehydropantoate <=> (R)-Pantoate. (R)-Pantoate + NADP+ <=> 2-Dehydropantoate + NADPH + H+ (R02472, EC 1.1.1.169). Catalysed by 2-dehydropantoate 2-reductase: XF36_27200, XF36_26520.
4) New starting compound: L-Aspartate => beta-Alanine. L-Aspartate <=> beta-Alanine + CO2 (R00489, EC 4.1.1.11). Catalysed by aspartate 1-decarboxylase: XF36_26270, XF36_12540, XF36_13505, XF36_13595.
5) (R)-Pantoate + beta-Alanine => Pantothenate. ATP + (R)-Pantoate + beta-Alanine <=> AMP + Diphosphate + Pantothenate (R02473, EC 6.3.2.1). Catalysed by pantoate--beta-alanine ligase: XF36_26265.

[Coenzyme A biosynthesis, pantothenate => CoA (module M00120, complete in this genome)]
1) Pantothenate => D-4'-Phosphopantothenate. ATP + Pantothenate <=> ADP + D-4'-Phosphopantothenate (R03018, EC 2.7.1.33). Catalysed by type I pantothenate kinase: XF36_10820; type III pantothenate kinase: XF36_26275.
2) D-4'-Phosphopantothenate => (R)-4'-Phosphopantothenoyl-L-cysteine. CTP + D-4'-Phosphopantothenate + L-Cysteine <=> CMP + Diphosphate + (R)-4'-Phosphopantothenoyl-L-cysteine (R04231, EC 6.3.2.5). Catalysed by phosphopantothenoylcysteine decarboxylase / phosphopantothenate---cysteine ligase: XF36_11330.
3) (R)-4'-Phosphopantothenoyl-L-cysteine => Pantetheine 4'-phosphate. (R)-4'-Phosphopantothenoyl-L-cysteine <=> Pantetheine 4'-phosphate + CO2 (R03269, EC 4.1.1.36). Catalysed by phosphopantothenoylcysteine decarboxylase / phosphopantothenate---cysteine ligase: XF36_11330.
4) Pantetheine 4'-phosphate <=> Dephospho-CoA. ATP + Pantetheine 4'-phosphate <=> Diphosphate + Dephospho-CoA (R03035, EC 2.7.7.3). Catalysed by pantetheine-phosphate adenylyltransferase: XF36_06970.
5) Dephospho-CoA => CoA. ATP + Dephospho-CoA <=> ADP + CoA (R00130, EC 2.7.1.24). Catalysed by dephospho-CoA kinase: coaE (XF36_14355).

[Further reactions]
  3-Aminopropanal => beta-Alanine. 3-Aminopropanal + NAD+ + H2O <=> beta-Alanine + NADH + H+ (R00904, EC 1.2.1.3). Catalysed by aldehyde dehydrogenase (NAD+): XF36_03390, XF36_18570, XF36_23890, XF36_16195, XF36_16230, XF36_02715, XF36_26535.
  CoA + Apo-[acyl-carrier protein] => Acyl-carrier protein + Adenosine 3',5'-bisphosphate. CoA + Apo-[acyl-carrier protein] <=> Adenosine 3',5'-bisphosphate + Acyl-carrier protein (R01625, EC 2.7.8.-). Catalysed by 4'-phosphopantetheinyl transferase: XF36_07920.
  Pyruvate => (S)-2-Acetolactate. (S)-2-Acetolactate + CO2 <=> 2 Pyruvate (R00226, EC 2.2.1.6). Catalysed by acetolactate synthase I/II/III large subunit: XF36_14600, XF36_18845; acetolactate synthase I/III small subunit: XF36_18840.
  (S)-2-Acetolactate => (R)-2,3-Dihydroxy-3-methylbutanoate. (R)-2,3-Dihydroxy-3-methylbutanoate + NADP+ <=> (S)-2-Acetolactate + NADPH + H+ (R04439, EC 1.1.1.86). Catalysed by ketol-acid reductoisomerase: XF36_18835.
  (R)-2,3-Dihydroxy-3-methylbutanoate => 3-Methyl-2-oxobutanoic acid. (R)-2,3-Dihydroxy-3-methylbutanoate <=> 3-Methyl-2-oxobutanoic acid + H2O (R04441, EC 4.2.1.9). Catalysed by dihydroxy-acid dehydratase: XF36_12020, XF36_18855.
  Pantetheine => Pantetheine 4'-phosphate. ATP + Pantetheine <=> ADP + Pantetheine 4'-phosphate (R02971, EC 2.7.1.33). Catalysed by type I pantothenate kinase: XF36_10820; type III pantothenate kinase: XF36_26275.
  N-((R)-Pantothenoyl)-L-cysteine => (R)-4'-Phosphopantothenoyl-L-cysteine. ATP + N-((R)-Pantothenoyl)-L-cysteine <=> ADP + (R)-4'-Phosphopantothenoyl-L-cysteine (R04391, EC 2.7.1.33). Catalysed by type I pantothenate kinase: XF36_10820; type III pantothenate kinase: XF36_26275.

[Modules complete in this genome]
  Valine/isoleucine biosynthesis, pyruvate => valine / 2-oxobutanoate => isoleucine (M00019)
  Pantothenate biosynthesis, valine/L-aspartate => pantothenate (M00119)
  Coenzyme A biosynthesis, pantothenate => CoA (M00120)
